A KEGG organism pathway
Organism: Blochmannia endosymbiont of Camponotus modoc (Prokaryotes > Bacteria > Enterobacteria > Blochmanniella)
Projected from a reference pathway through KEGG orthologs, so not all of it need apply to this organism.

Genes
  M9396_01145: 5-formyltetrahydrofolate cyclo-ligase [K01934; EC 6.3.3.2]
  folA (M9396_01825): type 3 dihydrofolate reductase [K00287; EC 1.5.1.3]
  M9396_02990: serine hydroxymethyltransferase [K00600; EC 2.1.2.1]

This pathway is Folate transport and metabolism - Blochmannia endosymbiont of Camponotus modoc.
KEGG pathway bem04981
Class: Organismal Systems > Digestive system
